One subsystem of AGORA2 Eubacterium rectale M104 1, a genome-scale metabolic model of Eubacterium rectale M104 1, version 2.01: 7 reactions and 8 genes.

1. N-acetylglutamate synthase, EC 2.3.1.1
   Acetyl-CoA + L-glutamate => N-acetyl-L-glutamate(2-) + CoA + H+  (cytosol)
   Genes: 657317.3.2570_19_1.peg or 657317.3.2570_19_1.peg or 657317.3.3425_2.peg
   MetaNetX MNXR30582

2. Acetylornithine deacetylase, reversible, EC 3.5.1.14, 3.5.1.16
   N(2)-acetyl-L-ornithine + H2O <=> Acetate + Ornithine  (cytosol)
   Genes: 657317.3.3423_8.peg or 657317.3.922_8.peg
   MetaNetX MNXR30607

3. ornithine carbamoyltransferase, EC 2.1.3.3
   Carbamoyl phosphate + Ornithine <=> L-citrulline + H+ + phosphate  (cytosol)
   Genes: 657317.3.2944_21.peg
   MetaNetX MNXR51003

4. Ornithine Decarboxylase, EC 4.1.1.17
   H+ + Ornithine => CO2 + Putrescine  (cytosol)
   Genes: 657317.3.peg.2053
   Rhea 22967; KEGG R00670; MetaNetX MNXR102209

5. Spermidine Synthase, EC 2.5.1.16
   S-Adenosylmethioninamine + Putrescine => 5-Methylthioadenosine + H+ + Spermidine  (cytosol)
   Genes: 657317.3.peg.2139
   KEGG R01920; MetaNetX MNXR95860

6. N-acetyl-g-glutamyl-phosphate reductase, EC 1.2.1.38
   2-acetamido-5-oxopentanoate + NADP+ + phosphate <=> N-acetyl-L-gamma-glutamyl phosphate(3-) + H+ + NADPH  (cytosol)
   Genes: 657317.3.3424.peg
   MetaNetX MNXR571

7. L-Glutamate 5-Semialdehyde Dehydratase (Spontaneous)
   L-Glutamate 5-semialdehyde => 1-Pyrroline-5-carboxylate + H2O + H+  (cytosol)
   Rhea 28237; KEGG R03314; MetaNetX MNXR99897

Subsystem: Urea cycle